AGORA2 Streptococcus sanguinis SK330: Benzoate degradation
Organism: Streptococcus sanguinis SK330
3 reactions and 4 genes.

- 2-Hydroxymuconate <=> 4-Oxalocrotonate in the cytosol. 4-oxalocrotonate tautomerase (EC 5.3.2.6), encoded by WP_002897588.1 or HMPREF9386_RS08350.
- 4-Carboxy-2-hydroxymuconate semialdehyde + H2O <=> 4-Carboxy-2-oxo-4-pentenoate + Formate + H+ in the cytosol. 4-Carboxy-2-hydroxymuconate semialdehyde Hydrolase, encoded by HMPREF9386_RS05175.
- 2-Carboxy-2,5-dihydro-5-oxofuran-2-acetate + H+ => 5-Oxo-4,5-dihydrofuran-2-acetate + CO2 in the cytosol. 4-carboxymuconolactone decarboxylase (EC 4.1.1.44), encoded by WP_002915709.1.

Genes: WP_002897588.1, HMPREF9386_RS08350, HMPREF9386_RS05175, WP_002915709.1